# Cardiolipin Biosynthesis CL(14:0/20:2(11Z,14Z)/20:2(11Z,14Z)/16:0) (PW203454)

Organism: Homo sapiens
Category: Metabolic

## Description
Cardiolipin (CL) is an important component of the inner mitochondrial membrane where it constitutes about 20% of the total lipid composition. It is essential for the optimal function of numerous enzymes that are involved in mitochondrial energy metabolism (Wikipedia). Cardiolipin biosynthesis occurs mainly in the mitochondria, but there also exists an alternative synthesis route for CDP-diacylglycerol that takes place in the endoplasmic reticulum. This second route may supplement this pathway. All membrane-localized enzymes are coloured dark green in the image. First, dihydroxyacetone phosphate (or glycerone phosphate) from glycolysis is used by the cytosolic enzyme glycerol-3-phosphate dehydrogenase [NAD(+)] to synthesize sn-glycerol 3-phosphate. Second, the mitochondrial outer membrane enzyme glycerol-3-phosphate acyltransferase esterifies an acyl-group to the sn-1 position of sn-glycerol 3-phosphate to form 1-acyl-sn-glycerol 3-phosphate (lysophosphatidic acid or LPA). Third, the enzyme 1-acyl-sn-glycerol-3-phosphate acyltransferase converts LPA into phosphatidic acid (PA or 1,2-diacyl-sn-glycerol 3-phosphate) by esterifying an acyl-group to the sn-2 position of the glycerol backbone. PA is then transferred to the inner mitochondrial membrane to continue cardiolipin synthesis. Fourth, magnesium-dependent phosphatidate cytidylyltransferase catalyzes the conversion of PA into CDP-diacylglycerol. Fifth, CDP-diacylglycerol--glycerol-3-phosphate 3-phosphatidyltransferase synthesizes phosphatidylglycerophosphate (PGP). Sixth, phosphatidylglycerophosphatase and protein-tyrosine phosphatase dephosphorylates PGP to form phosphatidylglycerol (PG). Last, cardiolipin synthase catalyzes the synthesis of cardiolipin by transferring a phosphatidyl group from a second CDP-diacylglycerol to PG. It requires a divalent metal cation cofactor.

## Proteins
Glycerol-3-phosphate dehydrogenase [NAD(+)], cytoplasmic (GPD1, P21695); 1-Acyl-sn-glycerol-3-phosphate acyltransferase epsilon (AGPAT5, Q9NUQ2); Phosphatidate cytidylyltransferase 2 (CDS2, O95674); CDP-diacylglycerol--glycerol-3-phosphate 3-phosphatidyltransferase, mitochondrial (PGS1, Q32NB8); Phosphatidylglycerophosphatase and protein-tyrosine phosphatase 1 (PTPMT1, Q8WUK0); Cardiolipin synthase (CRLS1, Q9UJA2); Glycerol-3-phosphate acyltransferase

## Genes in the diagram
GPAM

## Metabolites
Coenzyme A; Cytidine monophosphate; Cytidine triphosphate; Dihydroxyacetone phosphate; Eicosadienoyl-CoA; Glycerol 3-phosphate; Hydrogen Ion; LysoPA(14:0/0:0); NAD; NADH; PA(14:0/20:2(11Z,14Z)); PG(16:0/16:0); Phosphate; Pyrophosphate; Tetradecanoyl-CoA ; Water

## Reactions among these elements
1. Dihydroxyacetone phosphate + NADH => Glycerol 3-phosphate + NAD; catalyst: Glycerol-3-phosphate dehydrogenase [NAD(+)], cytoplasmic (GPD1)
2. Tetradecanoyl-CoA  + Glycerol 3-phosphate => Coenzyme A + LysoPA(14:0/0:0); catalyst: Glycerol-3-phosphate acyltransferase (GPAM), glycerol-3-phosphate acyltransferase
3. LysoPA(14:0/0:0) + Eicosadienoyl-CoA => Coenzyme A + PA(14:0/20:2(11Z,14Z)); catalyst: 1-Acyl-sn-glycerol-3-phosphate acyltransferase epsilon

## References
PMID 16678169, PMID 21173190, PMID 22409430, PMID 18238778, PMID 16460752